One subsystem of TequiWA (maureencarey/paradigm), a genome-scale metabolic model of an organism or community that the file does not name: 5 reactions and 4 genes.
The model file names no subsystems; reactions are grouped by the subsystem or pathway that their identifiers have in BiGG, VMH, KEGG or MetaCyc, so a group may be only a fragment of its pathway.

1. D Lysine2 oxoglutarate aminotransferase
   2-Oxoglutarate + D-Lysine => 6-Amino-2-oxohexanoate + D-Glutamate  (cytosol)
   Genes: BEWA_017760-t26_1-p1
   Rhea 30878, 30876; MetaNetX MNXR97506

2. D Lysinepyruvate aminotransferase
   D-Lysine + Pyruvate => 6-Amino-2-oxohexanoate + D-Alanine  (cytosol)
   Genes: BEWA_017760-t26_1-p1
   MetaNetX MNXR97507

3. Glutaryl-CoA synthetase, EC 6.2.1.6
   ATP + Coenzyme A + Glutarate => ADP + Glutaryl-CoA mitochondria + Phosphate  (cytosol)
   Genes: BEWA_009430-t26_1-p1
   Rhea 14171, 14172; KEGG R02402; MetaNetX MNXR100212

4. 2 Oxoadipatelipoamde 2 oxidoreductase decarboxylating and acceptor succinylating, EC 1.2.4.2
   2 Oxoadipate + H+ + Lipoamide => S-Glutaryldihydrolipoamide + CO2  (cytosol)
   Genes: BEWA_031960-t26_1-p1
   MetaNetX MNXR102246

5. Glutaryl CoAdihydrolipoamide S succinyltransferase, EC 2.3.1.61
   S-Glutaryldihydrolipoamide + Coenzyme A => Dihydrolipoamide + Glutaryl-CoA mitochondria  (cytosol)
   Genes: BEWA_047700-t26_1-p1
   MetaNetX MNXR100213

Genes: BEWA_017760-t26_1-p1, BEWA_047700-t26_1-p1, BEWA_009430-t26_1-p1, BEWA_031960-t26_1-p1

Subsystem: Lysine metabolism